Pathway: RNA degradation - Rhodococcus sp. ZPP
KEGG pathway rhzp03018
Organism: Rhodococcus sp. ZPP (Prokaryotes > Bacteria > Actinomycetota > Rhodococcus)
Derived from the reference map by orthology, which does not show that the pathway is active here.
Only part of this genome's gene assignments is listed here.
Class: Genetic Information Processing > Folding, sorting and degradation

## Genes
HYG77_29395: polyribonucleotide nucleotidyltransferase [K00962; EC 2.7.7.8]
eno (HYG77_24365): enolase 1/2/3 [K01689; EC 4.2.1.11]
rho (HYG77_05390): transcription termination factor Rho [K03628]
dnaK (HYG77_14455): molecular chaperone DnaK [K04043]
dnaK (HYG77_22760): molecular chaperone DnaK [K04043]
groL (HYG77_08435): chaperonin GroEL [K04077; EC 5.6.1.7]
groL (HYG77_11450): chaperonin GroEL [K04077; EC 5.6.1.7]
groL (HYG77_27295): chaperonin GroEL [K04077; EC 5.6.1.7]
groL (HYG77_36200): chaperonin GroEL [K04077; EC 5.6.1.7]
groL (HYG77_37070): chaperonin GroEL [K04077; EC 5.6.1.7]
HYG77_29460: ribonuclease J [K12574; EC 3.1.-.-]
ppk2 (HYG77_06085): polyphosphate kinase [K22468; EC 2.7.4.34]
ppk2 (HYG77_08425): polyphosphate kinase [K22468; EC 2.7.4.34]
ppk2 (HYG77_21370): polyphosphate kinase [K22468; EC 2.7.4.34]
